Lactobacillus rhamnosus strain Lrh14 (Tjmoutinho/Lactobacillus): Glycolysis / Gluconeogenesis
Organism: Lacticaseibacillus rhamnosus
23 reactions and 35 genes.
The model file names no subsystems; reactions are grouped by the subsystem or pathway that their identifiers have in BiGG, VMH, KEGG or MetaCyc, so a group may be only a fragment of its pathway.

1. ATP:oxaloacetate carboxy-lyase (transphosphorylating;phosphoenolpyruvate-forming), EC 4.1.1.49
   ATP + Oxaloacetate → ADP + CO2 + Phosphoenolpyruvate  (cytosol)
   Genes: 47715_._167_._peg_._2551

2. ITP:oxaloacetate carboxy-lyase (adding ITP; phosphoenolpyruvate-forming), EC 4.1.1.32
   Oxaloacetate + ITP ⇌ CO2 + Phosphoenolpyruvate + IDP  (cytosol)
   Genes: 47715_._167_._peg_._1931

3. ATP:pyruvate 2-O-phosphotransferase, EC 2.7.1.40
   ATP + Pyruvate ⇌ ADP + Phosphoenolpyruvate + H+  (cytosol)
   Genes: 47715_._167_._peg_._894

4. 2-phospho-D-glycerate hydro-lyase (phosphoenolpyruvate-forming), EC 4.2.1.11
   2-Phospho-D-glycerate ⇌ H2O + Phosphoenolpyruvate  (cytosol)
   Genes: 47715_._167_._peg_._1179

5. Salicin 6-phosphate glucohydrolase, EC 3.2.1.86
   H2O + Salicin-6P → beta-D-Glucose 6-phosphate + Saligenin  (cytosol)
   Genes: (47715_._167_._peg_._1570 or 47715_._167_._peg_._2203 or 47715_._167_._peg_._2366 or 47715_._167_._peg_._261 or 47715_._167_._peg_._262 or 47715_._167_._peg_._541) or (47715_._167_._peg_._1570 or 47715_._167_._peg_._2203 or 47715_._167_._peg_._2366 or 47715_._167_._peg_._261 or 47715_._167_._peg_._262 or 47715_._167_._peg_._541)

6. beta-D-Glucose 6-phosphate ketol-isomerase, EC 5.3.1.9
   beta-D-Glucose 6-phosphate ⇌ D-fructose-6-phosphate  (cytosol)
   Genes: 47715_._167_._peg_._291 or 47715_._167_._peg_._354

7. ATP:beta-D-glucose 6-phosphotransferase, EC 2.7.1.1, 2.7.1.2
   ATP + beta-D-Glucose ⇌ ADP + H+ + beta-D-Glucose 6-phosphate  (cytosol)
   Genes: 47715_._167_._peg_._1963

8. alpha-D-Glucose 6-phosphate ketol-isomerase, EC 5.1.3.15, 5.3.1.9
   D-glucose-6-phosphate ⇌ beta-D-Glucose 6-phosphate  (cytosol)
   Genes: 47715_._167_._peg_._291 or 47715_._167_._peg_._354

9. D-Glyceraldehyde-3-phosphate:NAD+ oxidoreductase(phosphorylating), EC 1.2.1.12, 1.2.1.59
   NAD + Phosphate + Glyceraldehyde3-phosphate ⇌ NADH + H+ + 1,3-Bisphospho-D-glycerate  (cytosol)
   Genes: 47715_._167_._peg_._1176

10. ATP:3-phospho-D-glycerate 1-phosphotransferase, EC 2.7.2.3
   ATP + 3-Phosphoglycerate ⇌ ADP + 1,3-Bisphospho-D-glycerate  (cytosol)
   Genes: 47715_._167_._peg_._1177

11. 3-phospho-D-glycerate 1,2-phosphomutase, EC 5.4.2.1, 5.4.2.4
   H+ + 1,3-Bisphospho-D-glycerate ⇌ DPG  (cytosol)
   Genes: 47715_._167_._peg_._1163

12. GTP:oxaloacetate carboxy-lyase (adding GTP;phosphoenolpyruvate-forming), EC 4.1.1.32
   Oxaloacetate + GTP → CO2 + GDP + Phosphoenolpyruvate  (cytosol)
   Genes: 47715_._167_._peg_._1931

13. (S)-Lactate:NAD+ oxidoreductase, EC 1.1.1.27
   NAD + L-Lactate ⇌ NADH + Pyruvate + H+  (cytosol)
   Genes: (47715_._167_._peg_._1000 or 47715_._167_._peg_._1070 or 47715_._167_._peg_._1312 or 47715_._167_._peg_._945) or (47715_._167_._peg_._1000 or 47715_._167_._peg_._1070 or 47715_._167_._peg_._1312 or 47715_._167_._peg_._945)

14. pyruvate:thiamin diphosphate acetaldehydetransferase (decarboxylating), EC 1.2.4.1, 2.2.1.6, 4.1.1.1
   Pyruvate + TPP + H+ → CO2 + 2-Hydroxyethyl-ThPP  (cytosol)
   Genes: 47715_._167_._peg_._1654 or (47715_._167_._peg_._948 and 47715_._167_._peg_._949)

15. 2-(alpha-Hydroxyethyl)thiamine diphosphate:lipoamide, EC 1.2.4.1
   Lipoamide + 2-Hydroxyethyl-ThPP ⇌ TPP + S-Acetyldihydrolipoamide  (cytosol)
   Genes: 47715_._167_._peg_._948 and 47715_._167_._peg_._949

16. acetyl-CoA:enzyme N6-(dihydrolipoyl)lysine S-acetyltransferase, EC 2.3.1.12
   Acetyl-CoA + Dihydrolipoamide ⇌ CoA + S-Acetyldihydrolipoamide  (cytosol)
   Genes: 47715_._167_._peg_._947

17. D-glyceraldehyde-3-phosphate aldose-ketose-isomerase, EC 5.3.1.1
   Glyceraldehyde3-phosphate ⇌ Glycerone-phosphate  (cytosol)
   Genes: 47715_._167_._peg_._1996 or 47715_._167_._peg_._1178

18. D-Glucose-1-phosphate:D-glucose-1-phosphate 6-phosphotransferase, EC 2.7.1.41
   2 H+ + 2 Glucose-1-phosphate ⇌ D-Glucose + alpha-D-glucose-1,6-biphosphate  (cytosol)
   Genes: 47715_._167_._peg_._499 or 47715_._167_._peg_._506

19. D-glucose 1-epimerase, EC 5.1.3.3
   D-Glucose ⇌ beta-D-Glucose  (cytosol)
   Genes: 47715_._167_._peg_._1365 or 47715_._167_._peg_._2635

20. Arbutin 6-phosphate glucohydrolase, EC 3.2.1.86
   H2O + Arbutin-6P → Quinol + beta-D-Glucose 6-phosphate  (cytosol)
   Genes: (47715_._167_._peg_._1570 or 47715_._167_._peg_._2203 or 47715_._167_._peg_._2366 or 47715_._167_._peg_._261 or 47715_._167_._peg_._262 or 47715_._167_._peg_._541) or (47715_._167_._peg_._1570 or 47715_._167_._peg_._2203 or 47715_._167_._peg_._2366 or 47715_._167_._peg_._261 or 47715_._167_._peg_._262 or 47715_._167_._peg_._541)

21. 2-Phospho-D-glycerate 2,3-phosphomutase, EC 5.4.2.1, 5.4.2.11, 5.4.2.12
   2-Phospho-D-glycerate ⇌ 3-Phosphoglycerate  (cytosol)
   Genes: 47715_._167_._peg_._1801 or 47715_._167_._peg_._96

22. Ethanol:NAD+ oxidoreductase, EC 1.1.1.1, 1.1.1.71
   NAD + Ethanol ⇌ NADH + H+ + Acetaldehyde  (cytosol)
   Genes: (47715_._167_._peg_._2671 or 47715_._167_._peg_._791) or (47715_._167_._peg_._2671 or 47715_._167_._peg_._791)

23. alpha-D-Glucose 1-phosphate 1,6-phosphomutase, EC 5.4.2.2, 5.4.2.5
   Glucose-1-phosphate ⇌ D-glucose-6-phosphate  (cytosol)
   Genes: 47715_._167_._peg_._1190